AGORA2 Escherichia coli KTE33: ROS detoxification
Organism: Escherichia coli KTE33
3 reactions and 10 genes.

- 2 H+ + 2 superoxide -> Hydrogen peroxide + O2 in the cytosol. Superoxide Dismutase (EC 1.15.1.1), encoded by WEW_RS12635 or WEW_RS18900 or (WEW_RS18845 or WEW_RS22775 or WEW_RS22865) or WP_000819797.1.
- Hydrogen peroxide + Reduced thioredoxin -> 2 H2O + Oxidized thioredoxin in the cytosol. hydrogen peroxide reductase (thioredoxin) (EC 1.11.1.7), encoded by WEW_RS12460 or WP_016159742.1.
- 2 Hydrogen peroxide -> 2 H2O + O2 in the cytosol. Hydrogen-Peroxide:Hydrogen-Peroxide Oxidoreductase Ec:1.11.1.6, encoded by (WEW_RS19285 or WEW_RS12830) or (WEW_RS12830 or WEW_RS19285).

Genes: WEW_RS12635, WEW_RS18900, WEW_RS18845, WEW_RS22775, WEW_RS22865, WP_000819797.1, WEW_RS12460, WP_016159742.1, WEW_RS19285, WEW_RS12830